One subsystem of 253.52 (emmamglass/ProbioticsAndWomensHealth), a genome-scale metabolic model of Chryseobacterium indologenes: 3 reactions and 3 genes.
The model file names no subsystems; reactions are grouped by the subsystem or pathway that their identifiers have in BiGG, VMH, KEGG or MetaCyc, so a group may be only a fragment of its pathway.
Gene identifiers with a prefix, such as cni:Calni_0776, appear to be sequence matches in KEGG and can belong to other species.

reaction | equation | compartment | EC | gene rule | PMID
Butanoyl-Coa:Phosphate Butanoyltransferase | Phosphate + Butyryl-CoA ⇌ Butanoylphosphate + CoA | cytosol | 2.3.1.19 | cni:Calni_0776 | -
(E)-Glutaconate CoA-transferase | (S)-2-Hydroxyglutarate + Acetyl-CoA ⇌ 2-Hydroxyglutaryl-CoA + Acetate | cytosol | 2.8.3.12 | acou:A5CBH24_21700 | -
RXN-8889 | 4-Hydroxybutanoate + Acetyl-CoA ⇌ 4-Hydroxybutyryl-CoA + Acetate | cytosol | 2.8.3.- | coz:A3Q34_15230 | -

Genes: cni:Calni_0776, acou:A5CBH24_21700, coz:A3Q34_15230

Subsystem: Butanoate metabolism